A KEGG organism pathway
Organism: Syntrophobacter fumaroxidans (Prokaryotes > Bacteria > Thermodesulfobacteriota > Syntrophobacter)
Genes are placed on KEGG's reference pathway by orthology. The organism may not use every step.

Reactions
- 2-Hydroxymuconate <=> gamma-Oxalocrotonate (R03966, EC 5.3.2.6). Catalysed by 4-oxalocrotonate tautomerase: Sfum_2301.
- 2-Hydroxy-5-methyl-cis,cis-muconate <=> 2-Oxo-5-methyl-cis-muconate (R05389, EC 5.3.2.6). Catalysed by 4-oxalocrotonate tautomerase: Sfum_2301.
- 4-Methylbenzyl alcohol => p-Tolualdehyde. 4-Methylbenzyl alcohol + NAD+ <=> p-Tolualdehyde + NADH + H+ (R05282, EC 1.1.1.90). Catalysed by aryl-alcohol dehydrogenase: Sfum_0304.
- 2-Methylbenzyl alcohol => 2-Methylbenzaldehyde. 2-Methylbenzyl alcohol + NAD+ <=> 2-Methylbenzaldehyde + NADH + H+ (R05348, EC 1.1.1.90). Catalysed by aryl-alcohol dehydrogenase: Sfum_0304.
- 3-Methylbenzyl alcohol => 3-Methylbenzaldehyde. 3-Methylbenzyl alcohol + NAD+ <=> 3-Methylbenzaldehyde + NADH + H+ (R05347, EC 1.1.1.90). Catalysed by aryl-alcohol dehydrogenase: Sfum_0304.
- 2-Oxo-2,3-dihydrofuran-5-acetate => 3-Oxoadipate. 2-Oxo-2,3-dihydrofuran-5-acetate + H2O <=> 3-Oxoadipate (R02991, EC 3.1.1.24). Catalysed by 3-oxoadipate enol-lactonase: Sfum_2974, Sfum_3016.
- Benzyl alcohol => Benzaldehyde. Benzyl alcohol + NAD+ <=> Benzaldehyde + NADH + H+ (R01763, EC 1.1.1.90). Catalysed by aryl-alcohol dehydrogenase: Sfum_0304.
- 2-Carboxy-2,5-dihydro-5-oxofuran-2-acetate => 2-Oxo-2,3-dihydrofuran-5-acetate. 2-Carboxy-2,5-dihydro-5-oxofuran-2-acetate <=> 2-Oxo-2,3-dihydrofuran-5-acetate + CO2 (R03470, EC 4.1.1.44). Catalysed by 4-carboxymuconolactone decarboxylase: Sfum_2098.
- Phenol => 4-Hydroxybenzoate. 4-Hydroxybenzoate <=> Phenol + CO2 (R01238, EC 4.1.1.61). Catalysed by flavin prenyltransferase: Sfum_3084.
- 1-Hydroxymethylnaphthalene => 1-Naphthaldehyde. 1-Hydroxymethylnaphthalene + NAD+ <=> 1-Naphthaldehyde + NADH + H+ (R06917, EC 1.1.1.1). Catalysed by alcohol dehydrogenase, propanol-preferring: Sfum_0829.
- (2-Naphthyl)methanol => 2-Naphthaldehyde. (2-Naphthyl)methanol + NAD+ <=> 2-Naphthaldehyde + NADH + H+ (R06927, EC 1.1.1.1). Catalysed by alcohol dehydrogenase, propanol-preferring: Sfum_0829.

This pathway is Degradation of aromatic compounds - Syntrophobacter fumaroxidans.
KEGG pathway sfu01220
Class: Pathway map
